Akkermansia muciniphila ATCC BAA-835 (cgj-tang/MAMBO_MCMC_run): Alanine and Aspartate Metabolism
Organism: Akkermansia muciniphila
6 reactions and 9 genes.
The model file names no subsystems; reactions are grouped by the subsystem or pathway that their identifiers have in BiGG, VMH, KEGG or MetaCyc, so a group may be only a fragment of its pathway.

1. alanine racemase (ALAR), EC 5.1.1.1
   L-alanine <-> D-alanine  (cytosol)
   Genes: 349741.6.peg.2107 or 349741.23.peg.2384

2. D-alanine--D-alanine ligase (EC 6.3.2.4) (ALAALA)
   2 D-alanine + ATP -> ADP + D-Alanyl-D-alanine + proton + hydrogenphosphate  (cytosol)
   Genes: 349741.23.peg.771 or 349741.23.peg.860

3. argininosuccinate synthase, reversible (ARGSSr), EC 6.3.4.5
   L-aspartate(1-) + ATP + L-citrulline <-> AMP + N(omega)-(L-Arginino)succinate + proton + Diphosphate  (cytosol)
   Genes: 349741.23.peg.648

4. L-aspartate oxidase (ASPO1), EC 1.4.3.16
   L-aspartate(1-) + Water + O2 -> Hydrogen peroxide + Ammonium + Oxaloacetate  (cytosol)
   Genes: 349741.23.peg.1273

5. aspartate transaminase (ASPTA), EC 2.6.1.1
   2-Oxoglutarate + L-aspartate(1-) <-> L-glutamate(1-) + Oxaloacetate  (cytosol)
   Genes: 349741.23.peg.1885 or 349741.23.peg.2097

6. L-aspartase (ASPT), EC 4.3.1.1
   L-aspartate(1-) -> Fumarate + Ammonium  (cytosol)
   Genes: 349741.23.peg.2334